A KEGG organism pathway
Organism: Curtobacterium sp. 458 (Prokaryotes > Bacteria > Actinomycetota > Curtobacterium)
Genes are placed on KEGG's reference pathway by orthology. The organism may not use every step.
Only part of this genome's gene assignments is listed here.

Reactions
- L-Histidinol phosphate => L-Histidinol. L-Histidinol phosphate + H2O <=> L-Histidinol + Orthophosphate (R03013, EC 3.1.3.15). Catalysed by histidinol-phosphatase: QPJ90_12350.
- L-Histidinol => L-Histidinal. L-Histidinol + NAD+ <=> L-Histidinal + NADH + H+ (R03012, EC 1.1.1.23). Catalysed by histidinol dehydrogenase: hisD (QPJ90_15730).
- L-Histidinal => L-Histidine. L-Histidinal + H2O + NAD+ <=> L-Histidine + NADH + H+ (R01163, EC 1.1.1.23). Catalysed by histidinol dehydrogenase: hisD.

Name of this pathway: Histidine metabolism - Curtobacterium sp. 458
KEGG pathway curb00340
Class: Metabolism > Amino acid metabolism

Modules complete in this genome
- Histidine biosynthesis, PRPP => histidine (M00026)
